Pathway: Vitamin B6 metabolism - Pseudomonas syringae pv. tagetis
KEGG pathway psyi00750
Organism: Pseudomonas syringae pv. tagetis (Prokaryotes > Bacteria > other Gammaproteobacteria > Pseudomonas)
Derived from the reference map by orthology, which does not show that the pathway is active here.
Class: Metabolism > Metabolism of cofactors and vitamins

[Pyridoxal phosphate biosynthesis, erythrose-4P => pyridoxal-P (module M00124, complete in this genome)]
Step 1: D-Erythrose 4-phosphate <=> 4-Phospho-D-erythronate. D-Erythrose 4-phosphate + NAD+ + H2O <=> 4-Phospho-D-erythronate + NADH + H+ (R01825, EC 1.2.1.72). Catalysed by D-erythrose 4-phosphate dehydrogenase: epd (MME58_24470).
Step 2: 4-Phospho-D-erythronate <=> 2-Oxo-3-hydroxy-4-phosphobutanoate. 4-Phospho-D-erythronate + NAD+ <=> 2-Oxo-3-hydroxy-4-phosphobutanoate + NADH + H+ (R04210, EC 1.1.1.290). Catalysed by erythronate-4-phosphate dehydrogenase: pdxB (MME58_09330).
Step 3: 2-Oxo-3-hydroxy-4-phosphobutanoate <=> O-Phospho-4-hydroxy-L-threonine. O-Phospho-4-hydroxy-L-threonine + 2-Oxoglutarate <=> 2-Oxo-3-hydroxy-4-phosphobutanoate + L-Glutamate (R05085, EC 2.6.1.52). Catalysed by phosphoserine aminotransferase: serC (MME58_18755).
Step 4: O-Phospho-4-hydroxy-L-threonine => 2-Amino-3-oxo-4-phosphonooxybutyrate. O-Phospho-4-hydroxy-L-threonine + NAD+ <=> 2-Amino-3-oxo-4-phosphonooxybutyrate + NADH + H+ (R05681, EC 1.1.1.262). Catalysed by 4-hydroxythreonine-4-phosphate dehydrogenase: pdxA (MME58_23630).
Step 5: 2-Amino-3-oxo-4-phosphonooxybutyrate => 3-Amino-2-oxopropyl phosphate. 2-Amino-3-oxo-4-phosphonooxybutyrate <=> 3-Amino-2-oxopropyl phosphate + CO2 (R07406, EC 1.1.1.262). Catalysed by 4-hydroxythreonine-4-phosphate dehydrogenase: pdxA.
Step 6: 3-Amino-2-oxopropyl phosphate => Pyridoxine phosphate. 3-Amino-2-oxopropyl phosphate + 1-Deoxy-D-xylulose 5-phosphate <=> Pyridoxine phosphate + Orthophosphate + 2 H2O (R05838, EC 2.6.99.2). Catalysed by pyridoxine 5-phosphate synthase: pdxJ (MME58_20220).
Step 7: Pyridoxine phosphate => Pyridoxal phosphate. Pyridoxine phosphate + Oxygen <=> Hydrogen peroxide + Pyridoxal phosphate (R00278, EC 1.4.3.5). Catalysed by pyridoxamine 5'-phosphate oxidase: pdxH (MME58_19745).

[Further reactions]
O-Phospho-4-hydroxy-L-threonine => 4-Hydroxy-L-threonine. O-Phospho-4-hydroxy-L-threonine + H2O <=> 4-Hydroxy-L-threonine + Orthophosphate (R05086, EC 4.2.3.1). Catalysed by threonine synthase: thrC (MME58_06465).
Pyridoxal => Pyridoxal phosphate. ATP + Pyridoxal <=> ADP + Pyridoxal phosphate (R00174, EC 2.7.1.35). Catalysed by pyridoxine kinase: pdxY (MME58_25940).
Pyridoxine <=> Pyridoxal. Pyridoxine + Oxygen <=> Pyridoxal + Hydrogen peroxide (R01711, EC 1.4.3.5). Catalysed by pyridoxamine 5'-phosphate oxidase: pdxH.
Pyridoxine => Pyridoxine phosphate. ATP + Pyridoxine <=> ADP + Pyridoxine phosphate (R01909, EC 2.7.1.35). Catalysed by pyridoxine kinase: pdxY.
Pyridoxamine phosphate => Pyridoxal phosphate. Pyridoxamine phosphate + H2O + Oxygen <=> Pyridoxal phosphate + Ammonia + Hydrogen peroxide (R00277, EC 1.4.3.5). Catalysed by pyridoxamine 5'-phosphate oxidase: pdxH.
Pyridoxamine <=> Pyridoxal. Pyridoxamine + H2O + Oxygen <=> Pyridoxal + Ammonia + Hydrogen peroxide (R01710, EC 1.4.3.5). Catalysed by pyridoxamine 5'-phosphate oxidase: pdxH.
Pyridoxamine => Pyridoxamine phosphate. ATP + Pyridoxamine <=> ADP + Pyridoxamine phosphate (R02493, EC 2.7.1.35). Catalysed by pyridoxine kinase: pdxY.

[Modules complete in this genome]
Pyridoxal phosphate biosynthesis, erythrose-4P => pyridoxal-P (M00124)
